One subsystem of 1196189.3 (emmamglass/PATHGENN), a genome-scale metabolic model of Listeria monocytogenes serotype 1/2a str. 10-1046: 13 reactions and 26 genes.
The model file names no subsystems; reactions are grouped by the subsystem or pathway that their identifiers have in BiGG, VMH, KEGG or MetaCyc, so a group may be only a fragment of its pathway.
The model names genes by KEGG entries, such as ttk:TST_0095. These are probably homologs, not this organism's own genes.

1. Glyoxalase Ii, EC 3.1.2.6
   (R)-S-Lactoylglutathione + H2O <=> GSH + D-Lactate + H+  (cytosol)
   Genes: ttk:TST_0095 or lmo:lmo2167 or haxi:HAALTHF_35130n or asul:DFR86_10350 or phx:KGNDJEFE_00345 or hals:D7D81_10885 or myg:ASO20_01050 or gsn:YC6258_03385

2. (R)-S-Lactoylglutathione methylglyoxal-lyase (isomerizing), EC 4.4.1.5
   (R)-S-Lactoylglutathione <=> 2-Oxopropanal + GSH  (cytosol)
   Genes: pod:PODO_20160 or lmon:LMOSLCC2376_1062 or lmn:LM5578_2371 or lmf:LMOf2365_1111 or lmn:LM5578_2070 or lmo:lmo0406

3. 'malic' enzyme, EC 1.1.1.38, 1.1.1.39
   NAD + L-Malate <=> NADH + CO2 + Pyruvate  (cytosol)
   Genes: lmo:lmo1915

4. Ppdk, EC 2.7.9.1
   Phosphate + Pyruvate + ATP => Phosphoenolpyruvate + PPi + AMP + 2 H+  (cytosol)
   Genes: lmn:LM5578_2069

5. NTP:pyruvate O2-phosphotransferase, EC 2.7.1.40
   NTP + Pyruvate <=> NDP + Phosphoenolpyruvate + H+  (cytosol)
   Genes: lmo:lmo1570

6. ATP:pyruvate, water phosphotransferase, EC 2.7.9.2
   H2O + ATP + Pyruvate => Phosphate + AMP + Phosphoenolpyruvate + 3 H+  (cytosol)
   Genes: lmo:lmo0411

7. Pyruvate Formate Lyase, EC 2.3.1.54
   CoA + Pyruvate <=> Acetyl-CoA + Formate  (cytosol)
   Genes: lmo:lmo1917 or lmo:lmo1406

8. Acetyl-CoA:propanoate CoA-transferase, EC 2.8.3.1
   Acetyl-CoA + Propionate <=> Propionyl-CoA + Acetate  (cytosol)
   Genes: lmn:LM5578_2375

9. ATP:acetate adenylyltransferase, EC 6.2.1.1
   ATP + Acetate => Acetyl adenylate + PPi  (cytosol)
   Genes: lmn:LM5578_0140 or llm:llmg_0627

10. Acetyl Adenylate:Coa Acetyltransferase, EC 6.2.1.1
   CoA + Acetyl adenylate <=> AMP + Acetyl-CoA + H+  (cytosol)
   Genes: lmn:LM5578_0140 or llm:llmg_0627

11. L-Lactate Dehydrogenase (Ferricytochrome), EC 1.1.2.3
   2 Cytochrome c3+ + L-Lactate <=> Pyruvate + 2 H+ + 2 Cytochrome c2+  (cytosol)
   Genes: spiu:SPICUR_03650

12. Pyruvate:oxygen 2-oxidoreductase (phosphorylating), EC 1.2.3.3
   O2 + Phosphate + Pyruvate + H+ => Acetylphosphate + CO2 + H2O2  (cytosol)
   Genes: lmo:lmo0722

13. Acylphosphatase, EC 3.6.1.7
   H2O + Acetylphosphate => Phosphate + Acetate + H+  (cytosol)
   Genes: lmo:lmo1381

Subsystem: Pyruvate metabolism